EMBL GEMs Pseudobutyrivibrio ruminis HUN009: Energy Metabolism
Organism: Pseudobutyrivibrio ruminis HUN009
3 reactions and 1 gene.
The model file names no subsystems; reactions are grouped by the subsystem or pathway that their identifiers have in BiGG, VMH, KEGG or MetaCyc, so a group may be only a fragment of its pathway.

reaction | equation | compartment | EC | gene rule | PMID
FERIRDe: Quinon:iron(III) oxidoreductase | 2 Fe3+ [extracellular space] + Ubiquinol [cytosol] -> 2 Fe2+ [extracellular space] + 2 H+ [extracellular space] + Ubiquinone [cytosol] | several | - | - | -
HYDFDN2r: Ferredoxin NADPH linked hydrogenase | 2 H2 + NADP+ + Ferredoxin (oxidized form 4:2) <-> 3 H+ + NADPH + Ferredoxin (reduced form 4:2) | cytosol | - | - | -
SUCD3: Succinate dehydrogenase cytochrome b | FADH2 + Ubiquinone -> FAD + Ubiquinol | cytosol | - | WP_052169703.1 | -